One subsystem of AGORA2 Salmonella enterica subsp enterica serovar Agona str 30 H 04, a genome-scale metabolic model of Salmonella enterica subsp enterica serovar Agona str 30 H 04, version 2.01: 3 reactions and 4 genes.

- H2O + Se-Adenosylselenohomocysteine => Adenosine + Selenohomocysteine in the cytosol. Se-Adenosylselenohomocysteine Hydrolase (EC 3.3.1.1), encoded by WP_001007164.1. MetaNetX MNXR4794.
- ATP + H2O + Selenide => AMP + phosphate + Selenophosphate in the cytosol. Selenophosphate Synthase (EC 2.7.9.3), encoded by SA30_RS17210 or WP_000434528.1. MetaNetX MNXR84186.
- Selenophosphate + L-Seryl-tRNA(Sec) => H+ + phosphate + L-Selenocysteinyl-tRNA(Sec) in the cytosol. selenocysteine synthase (EC 2.9.1.1), encoded by WP_000933973.1.

Genes: WP_001007164.1, WP_000933973.1, SA30_RS17210, WP_000434528.1

Subsystem: Selenoamino acid metabolism